Pathway: Biosynthesis of siderophore group nonribosomal peptides - Stutzerimonas stutzeri 28a24
KEGG pathway pstt01053
Organism: Stutzerimonas stutzeri 28a24 (Prokaryotes > Bacteria > other Gammaproteobacteria > Stutzerimonas)
Genes are placed on KEGG's reference pathway by orthology. The organism may not use every step.
Only part of this genome's gene assignments is listed here.
Class: Metabolism > Metabolism of terpenoids and polyketides

Reactions:
* 2,3-Dihydroxybenzoate => Enterochelin. 6 ATP + 3 2,3-Dihydroxybenzoate + 3 L-Serine <=> Enterochelin + 6 AMP + 6 Diphosphate (R07644, EC 6.3.2.14). Catalysed by enterobactin synthetase component D / holo-[acyl-carrier protein] synthase: CH92_14580.
